One subsystem of 525283.9 (emmamglass/PATHGENN), a genome-scale metabolic model of Fusobacterium nucleatum subsp. nucleatum ATCC 23726: 13 reactions and 13 genes.
The model file names no subsystems; reactions are grouped by the subsystem or pathway that their identifiers have in BiGG, VMH, KEGG or MetaCyc, so a group may be only a fragment of its pathway.
The model names genes by KEGG entries, such as fnu:FN1731. These are probably homologs, not this organism's own genes.

1. Aminodeoxychorismate Synthase, EC 2.6.1.85
   L-Glutamine + Chorismate ⇌ ADC + L-Glutamate  (cytosol)
   Genes: fnu:FN1731 or fnu:FN1730

2. 7,8-dihydrofolate synthetase, EC 6.3.2.12, 6.3.2.17
   ATP + L-Glutamate + Dihydropteroate → Dihydrofolate + ADP + Phosphate + H+  (cytosol)
   Genes: fnu:FN1014 or fmo:C4N19_06815 or erm:EYR00_09860

3. Aminodeoxychorismate Lyase, EC 4.1.3.38
   ADC → ABEE + Pyruvate + H+  (cytosol)
   Genes: fnu:FN1729

4. (2-amino-4-hydroxy-7,8-dihydropteridin-6-yl)methyl-diphosphate:4-aminobenzoate 2-amino-4-hydroxydihydropteridine-6-methenyltransferase, EC 2.5.1.15
   ABEE + 2-Amino-4-hydroxy-6-hydroxymethyl-7-8-dihydropteridinediphosphate → Dihydropteroate + PPi  (cytosol)
   Genes: fnu:FN0073

5. 2-Amino-4-hydroxy-6-hydroxymethyl-7,8-dihydropteridine:4-, EC 2.5.1.15
   ABEE + 6-hydroxymethyl dihydropterin ⇌ H2O + Dihydropteroate  (cytosol)
   Genes: fnu:FN0073

6. Gtp 8,9-Hydrolase, EC 3.5.4.16
   H2O + GTP → Formamidopyrimidine nucleoside triphosphate + H+  (cytosol)
   Genes: fnu:FN0071 or fhw:RN87_10640

7. Formamidopyrimidine Nucleoside Triphosphate Amidohydrolase, EC 3.5.4.16
   H2O + Formamidopyrimidine nucleoside triphosphate ⇌ 2,5-Diaminopyrimidine nucleoside triphosphate + Formate + H+  (cytosol)
   Genes: fnu:FN0071 or fhw:RN87_10640

8. 2,5-Diaminopyrimidine Nucleoside Triphosphate Mutase, EC 3.5.4.16
   2,5-Diaminopyrimidine nucleoside triphosphate ⇌ 2,5-Diamino-6-(5'-triphosphoryl-3',4'-trihydroxy-2'-oxopentyl)- amino-4-oxopyrimidine  (cytosol)
   Genes: fnu:FN0071 or fhw:RN87_10640

9. 2-Amino-4-Hydroxy-6-(Erythro-1,2,3-Trihydroxypropyl) Dihydropteridine Triphosphate Hydrolase, EC 3.5.4.16
   2,5-Diamino-6-(5'-triphosphoryl-3',4'-trihydroxy-2'-oxopentyl)- amino-4-oxopyrimidine → 7,8-Dihydroneopterin 3'-triphosphate + H2O  (cytosol)
   Genes: fnu:FN0071 or fhw:RN87_10640

10. Dihydroneopterin triphosphate pyrophosphatase, EC 3.6.1.-, 3.6.1.67
   H2O + 7,8-Dihydroneopterin 3'-triphosphate → Dihydroneopterin phosphate + PPi + H+  (cytosol)
   Genes: bif:N288_11145

11. Dihydroneopterin Aldolase, EC 4.1.2.25
   Dihydroneopterin ⇌ Glycolaldehyde + 6-hydroxymethyl dihydropterin  (cytosol)
   Genes: fnu:FN0072

12. 2-amino-4-hydroxy-6-hydroxymethyldihydropteridine diphosphokinase, EC 2.7.6.3
   6-hydroxymethyl dihydropterin + ATP ⇌ 2-Amino-4-hydroxy-6-hydroxymethyl-7-8-dihydropteridinediphosphate + AMP + 2 H+  (cytosol)
   Genes: fnu:FN0072

13. Molybdenum Cofactor Biosynthesis Protein 1, EC 4.1.99.18
   H2O + GTP → 8-amino-2,12,12-trihydroxy-4,4a,5a,6,9,10,11,11a,12,12a-decahydro-[1,3,2]dioxaphosphinino[4',5':5,6]pyrano[3,2-g]pteridine 2-oxide + PPi + H+  (cytosol)
   Genes: peg:E5R92_02260 or rop:ROP_pKNR-00980

Subsystem: Folate biosynthesis